72759.16 (emmamglass/PATHGENN): One carbon pool by folate
Organism: Staphylococcus aureus
14 reactions and 11 genes.
The model file names no subsystems; reactions are grouped by the subsystem or pathway that their identifiers have in BiGG, VMH, KEGG or MetaCyc, so a group may be only a fragment of its pathway.
Gene identifiers with a prefix, such as lpil:LIP_0154, appear to be sequence matches in KEGG and can belong to other species.

- 5-Formyltetrahydrofolate + ATP => 5-10-Methenyltetrahydrofolate + ADP + Phosphate in the cytosol. 5-Formyltetrahydrofolate Cyclo-Ligase (EC 6.3.3.2), encoded by lpil:LIP_0154 or sav:SAV1550 or rum:CK1_06990.
- N-Formyl-GAR + 2 H+ + Tetrahydrofolate <=> GAR + H2O + 5-10-Methenyltetrahydrofolate in the cytosol. N2-Formyl-N1-(5-phospho-D-ribosyl)glycinamide formyltransferase (EC 2.1.2.2), encoded by sau:SA0924.
- H+ + 10-Formyltetrahydrofolate <=> H2O + 5-10-Methenyltetrahydrofolate in the cytosol. Methenyltetrahydrofolate Cyclohydrolase (EC 3.5.4.9), encoded by sad:SAAV_1028.
- NADPH + 5-10-Methenyltetrahydrofolate <=> NADP + 5-10-Methylenetetrahydrofolate in the cytosol. Methylenetetrahydrofolate Dehydrogenase (Nadp+) (EC 1.5.1.5), encoded by sad:SAAV_1028.
- NAD + 5-Methyltetrahydrofolate <=> NADH + H+ + 5-10-Methylenetetrahydrofolate in the cytosol. 5-methyltetrahydrofolate:NAD+ oxidoreductase (EC 1.5.1.20), no gene assigned.
- H+ + 5-Formyltetrahydrofolate => H2O + 5-10-Methenyltetrahydrofolate in the cytosol. RXN-6321 (EC 2.1.2.10), encoded by sau:SA1367.
- 10-Formyltetrahydrofolate + L-Methionyl-tRNA <=> N-Formylmethionyl-tRNA + H+ + Tetrahydrofolate in the cytosol. 10-Formyltetrahydrofolate:L-methionyl-tRNA N-formyltransferase (EC 2.1.2.9), encoded by esi:Exig_1926 or sau:SA1059 or eat:EAT1b_2867.
- Folate + 2 NADPH + 2 H+ <=> 2 NADP + Tetrahydrofolate in the cytosol. 5,6,7,8-Tetrahydrofolate:Nadp+ Oxidoreductase (EC 1.5.1.3), encoded by sau:SA1259.
- NADP + Tetrahydrofolate <=> NADPH + H+ + Dihydrofolate in the cytosol. 5,6,7,8-tetrahydrofolate:NADP+ oxidoreductase (EC 1.5.1.3), encoded by sau:SA1259.
- NAD + Dihydrofolate <=> NADH + H+ + Folate in the cytosol. Dihydrofolate:NAD+ oxidoreductase (EC 1.5.1.3), encoded by sau:SA1259.
- 2 NAD + Tetrahydrofolate <=> 2 NADH + 2 H+ + Folate in the cytosol. 5,6,7,8-Tetrahydrofolate:NAD+ oxidoreductase (EC 1.5.1.3), encoded by sau:SA1259.
- NADP + Dihydrofolate <=> NADPH + H+ + Folate in the cytosol. Dihydrofolate:NADP+ oxidoreductase (EC 1.5.1.3), encoded by sau:SA1259.
- NADH + H+ + Dihydrofolate <=> NAD + Tetrahydrofolate in the cytosol. 5,6,7,8-Tetrahydrofolate:NAD+ oxidoreductase (EC 1.5.1.3), encoded by sau:SA1259.
- ATP + Formate + Tetrahydrofolate <=> ADP + Phosphate + 10-Formyltetrahydrofolate in the cytosol. Formate--Tetrahydrofolate Ligase (EC 6.3.4.3), encoded by sau:SA1553.

Genes: esi:Exig_1926, sau:SA1059, eat:EAT1b_2867, lpil:LIP_0154, sav:SAV1550, rum:CK1_06990, sau:SA1367, sau:SA0924, sau:SA1259, sad:SAAV_1028, sau:SA1553